Ubiquinone and other terpenoid-quinone biosynthesis in Enterococcus faecalis JH1
Subsystem of AGORA2 Enterococcus faecalis JH1, a genome-scale metabolic model of Enterococcus faecalis JH1, version 2.01. It holds 25 reactions and 13 genes.

1. Chorismate pyruvate lyase (CHRPL), EC 4.1.3.40
   chorismate → 4-hydroxybenzoate + Pyruvate  (cytosol)

2. Hydroxybenzoate octaprenyltransferase (HBZOPT), EC 2.5.1.39
   4-hydroxybenzoate + all-trans-Octaprenyl diphosphate → 3-Octaprenyl-4-hydroxybenzoate + Diphosphate  (cytosol)

3. Octaprenyl-hydroxybenzoate decarboxylase (OPHBDC), EC 4.1.1.-
   3-Octaprenyl-4-hydroxybenzoate + H+ → 2-Octaprenylphenol + CO2  (cytosol)
   Genes: WP_002355939.1

4. 2-Octaprenylphenol hydroxylase (anaerobic) (OPHHX3)
   2-Octaprenylphenol + 2 ATP + 3 H2O + NAD+ → 2-Octaprenyl-6-hydroxyphenol + 2 ADP + 3 H+ + NADH + 2 phosphate  (cytosol)

5. 2-octaprenyl-6-hydroxyphenol methylase (OHPHM), EC 2.1.1.222, 2.1.1.64
   2-Octaprenyl-6-hydroxyphenol + S-Adenosyl-L-methionine → 2-Octaprenyl-6-methoxyphenol + S-Adenosyl-L-homocysteine + H+  (cytosol)

6. 2-octaprenyl-6-methoxyphenol hydroxylase (anaerobic) (OMPHHX3), EC 1.14.13.-
   2-Octaprenyl-6-methoxyphenol + 2 ATP + 3 H2O + NAD+ → 2-Octaprenyl-6-methoxy-1,4-benzoquinol + 2 ADP + 3 H+ + NADH + 2 phosphate  (cytosol)

7. 2-Octaprenyl-6-methoxy-benzoquinol methylase (OMBZLM), EC 2.1.1.201
   2-Octaprenyl-6-methoxy-1,4-benzoquinol + S-Adenosyl-L-methionine → 2-Octaprenyl-3-methyl-6-methoxy- 1,4-benzoquinol + S-Adenosyl-L-homocysteine + H+  (cytosol)

8. 2-Octaprenyl-3-methyl-6-methoxy-1,4-benzoquinol hydroxylase (anaerobic) (OMMBLHX3), EC 1.14.13.-
   2-Octaprenyl-3-methyl-6-methoxy- 1,4-benzoquinol + 2 ATP + 3 H2O + NAD+ → 2-Octaprenyl-3-methyl-5-hydroxy-6-methoxy-1,4-benzoquinol + 2 ADP + 3 H+ + NADH + 2 phosphate  (cytosol)

9. 3-Dimethylubiquinonol 3-methyltransferase (DMQMT), EC 2.1.1.64
   2-Octaprenyl-3-methyl-5-hydroxy-6-methoxy-1,4-benzoquinol + S-Adenosyl-L-methionine → S-Adenosyl-L-homocysteine + H+ + Ubiquinol-8  (cytosol)

10. S-adenosylmethione,2-demthylmenaquinone methyltransferase (menaquinone 7) (AMMQT72)
   S-Adenosyl-L-homocysteine + Menaquinol 7 + NADP+ → 2-Demethylmenaquinone 7 + S-Adenosyl-L-methionine + NADPH  (cytosol)

11. 1,4-dihydroxy-2-naphthoate polyprenyltransferase (DHNAOT7), EC 2.5.1.74
   2-Demethylmenaquinone 7 + CO2 + NADH + Diphosphate → 1,4-Dihydroxy-2-naphthoate + all-trans-Heptaprenyl diphosphate + NAD+  (cytosol)

12. 1,4-dihydroxy-2-naphthoate octaprenyltransferase (EC 2.5.1.74) (DHNAOPT)
   1,4-Dihydroxy-2-naphthoate + Phytyl diphosphate ⇌ CO2 + Demethylphylloquinone + H+ + Diphosphate  (cytosol)
   Genes: WP_002360016.1

13. 1,4-dihydroxy-2-naphthoate octaprenyltransferase (DHNAOT)
   1,4-Dihydroxy-2-naphthoate + all-trans-Octaprenyl diphosphate → 2-Demethylmenaquinone 8 + CO2 + H+ + Diphosphate  (cytosol)
   Genes: 565648.4.752.peg or 565648.4.1738.peg

14. S-adenosylmethione:2-demthylmenaquinone methyltransferase (menaquinone 8) (AMMQT8r)
   2-Demethylmenaquinone 8 + S-Adenosyl-L-methionine ⇌ S-Adenosyl-L-homocysteine + H+ + Menaquinone 8  (cytosol)

15. 1,4-dihydroxy-2-naphthoate octaprenyltransferase (DHNAOT4), EC 2.5.1.74
   1,4-Dihydroxy-2-naphthoate + H+ + all-trans-Octaprenyl diphosphate → 2-Demethylmenaquinol 8 + CO2 + Diphosphate  (cytosol)
   Genes: WP_002360016.1

16. S-adenosylmethione:2-demthylmenaquinole methyltransferase (menaquinone 8) (AMMQLT8), EC 2.1.1.163
   2-Demethylmenaquinol 8 + S-Adenosyl-L-methionine → S-Adenosyl-L-homocysteine + H+ + Menaquinol 8  (cytosol)

17. 2 succinyl 6 hydroxy 2 4 cyclohexadiene 1 carboxylate synthase (2S6HCC), EC 4.2.99.20, 2.2.1.9
   2-Oxoglutarate + H+ + Isochorismate ⇌ 2-Succinyl-6-hydroxy-2,4-cyclohexadiene-1-carboxylate + CO2 + Pyruvate  (cytosol)

18. O-succinylbenzoate-CoA synthase (SUCBZS), EC 4.2.1.-
   2-Succinyl-6-hydroxy-2,4-cyclohexadiene-1-carboxylate → H2O + o-Succinylbenzoate  (cytosol)
   Genes: 565648.4.201.peg or 565648.4.2638.peg

19. o-succinylbenzoate-CoA ligase (SUCBZL), EC 6.2.1.26
   ATP + CoA + o-Succinylbenzoate → AMP + Diphosphate + O-Succinylbenzoyl-CoA  (cytosol)
   Genes: 565648.4.2634.peg

20. 1,4-dihydroxy-2-naphthoyl-CoA synthase (DHNAS)
   H+ + O-Succinylbenzoyl-CoA → 1,4-Dihydroxy-2-naphthoyl-CoA + H2O  (cytosol)
   Genes: EFIG_RS19935

21. 1,4-dihydroxy-2-naphthoyl-CoA hydrolase (NCOAH)
   1,4-Dihydroxy-2-naphthoyl-CoA + H2O → CoA + 1,4-Dihydroxy-2-naphthoate + H+  (cytosol)
   Genes: 565648.4.2632.peg

22. naphthoate synthase (NPHS), EC 4.1.3.36
   O-Succinylbenzoyl-CoA → CoA + 1,4-Dihydroxy-2-naphthoate  (cytosol)
   Genes: 565648.4.2633.peg

23. isochorismate synthase (ICHORS), EC 5.4.99.6
   chorismate ⇌ Isochorismate  (cytosol)
   Genes: 565648.4.2635.peg

24. 2-succinyl-5-enolpyruvyl-6-hydroxy-3-cyclohexene-1-carboxylic-acid synthase (SEPHCHS), EC 2.2.1.9
   2-Oxoglutarate + H+ + Isochorismate → 2-Succinyl-5-enolpyruvyl-6-hydroxy-3-cyclohexene-1-carboxylate + CO2  (cytosol)
   Genes: 565648.4.2636.peg

25. 2-succinyl-6-hydroxy-2,4-cyclohexadiene-1-carboxylate synthase (SHCHCS3), EC 4.2.99.20
   2-Succinyl-5-enolpyruvyl-6-hydroxy-3-cyclohexene-1-carboxylate → 2-Succinyl-6-hydroxy-2,4-cyclohexadiene-1-carboxylate + Pyruvate  (cytosol)
   Genes: 565648.4.2637.peg